One subsystem of Path2Models BMID000000141899, a genome-scale metabolic model of Clostridium sp. (strain SY8519): 2 reactions and 1 gene.
The model assigns no subsystems; reactions are grouped by the KEGG pathway of their KEGG reaction, so a group may be only a fragment of its pathway. Arrows are two-way because the pipeline did not curate directions.

- H2O + 2-Hydroxy-2,4-pentadienoate ⇌ 4-hydroxy-2-oxopentanoate in the intracellular. R02601 (EC 4.2.1.-, 4.2.1.80), encoded by MetaCyc_GHDR_1425_MONOMER.
- H(+) + NADH(2-) + acetyl-CoA(4-) ⇌ CoA + acetaldehyde + NAD(+) in the intracellular. acetaldehyde:NAD+ oxidoreductase (CoA-acetylating) (EC 1.2.1.10), no gene assigned.

Subsystem: Dioxin degradation